431947.7 (emmamglass/Bacterial_Pathogens_GENRE_Database): Aminoacyl-tRNA biosynthesis
Organism: Porphyromonas gingivalis ATCC 33277
21 reactions and 27 genes.
The model file names no subsystems; reactions are grouped by the subsystem or pathway that their identifiers have in BiGG, VMH, KEGG or MetaCyc, so a group may be only a fragment of its pathway.
Identifiers like pgn:PGN_0987 are KEGG genes, often of other species, which seem to stand in for this genome's matching genes.

- tRNA(Pro) + L-Proline + ATP ⇌ L-Prolyl-tRNA(Pro) + PPi + AMP + 2 H+ in the cytosol. L-Proline:tRNA(Pro) ligase (AMP-forming) (EC 6.1.1.15), encoded by pgn:PGN_0987.
- L-Lysine + tRNA(Lys) + ATP ⇌ L-Lysyl-tRNA + PPi + AMP in the cytosol. L-Lysine:tRNALys ligase (AMP-forming) (EC 6.1.1.6), encoded by ahk:NCTC10172_01115 or sng:SNE_A16900 or pgn:PGN_1157.
- L-Valine + tRNA(Val) + ATP ⇌ L-Valyl-tRNA(Val) + PPi + AMP + H+ in the cytosol. L-Valine:tRNAVal ligase (AMP-forming) (EC 6.1.1.9), encoded by pgn:PGN_1229.
- tRNA(Gln) + ATP + L-Glutamine ⇌ Gln-tRNA(Gln) + PPi + AMP + H+ in the cytosol. L-Glutamine:tRNA(Gln) ligase (AMP-forming) (EC 6.1.1.18), encoded by pgn:PGN_1883.
- H2O + ATP + L-Glutamine + Glu-tRNA(Gln) ⇌ ADP + Phosphate + L-Glutamate + H+ + Gln-tRNA(Gln) in the cytosol. Glu-Trna(Gln):L-Glutamine Amido-Ligase(Adp-Forming) (EC 6.3.5.7), encoded by msi:Msm_0335.
- ATP + L-Glutamate + tRNA(Gln) ⇌ Glu-tRNA(Gln) + PPi + AMP in the cytosol. Glutamate-Trna Ligase (Glutamyl-Trna Synthetase) (Glurs), Putative (EC 6.1.1.24), encoded by pgn:PGN_0543.
- tRNA(Gly) + ATP + Glycine ⇌ Glycyl-tRNA(Gly) + PPi + AMP + H+ in the cytosol. Glycine:tRNA(Gly) ligase (AMP-forming) (EC 6.1.1.14), encoded by pgn:PGN_0209.
- tRNA(Asp) + ATP + L-Aspartate ⇌ L-Aspartyl-tRNA(Asp) + PPi + AMP + H+ in the cytosol. Aspartyl-tRNA synthetase (EC 6.1.1.12, 6.1.1.23), encoded by pgn:PGN_0266.
- L-Histidine + tRNA(His) + ATP ⇌ L-Histidyl-tRNA(His) + PPi + AMP + H+ in the cytosol. Histidyl-tRNA synthetase (EC 6.1.1.21), encoded by pgn:PGN_2060.
- tRNA(Ala) + ATP + L-Alanine ⇌ L-Alanyl-tRNA + PPi + AMP + H+ in the cytosol. Alanine---Trna Ligase (EC 6.1.1.7), encoded by pgn:PGN_1381 or apal:BN85406910.
- L-Leucine + tRNA(Leu) + ATP ⇌ L-Leucyl-tRNA + PPi + AMP + H+ in the cytosol. L-Leucine:tRNA(Leu) ligase (AMP-forming) (EC 6.1.1.4), encoded by pgn:PGN_0819.
- tRNA(Cys) + ATP + L-Cysteine ⇌ L-Cysteinyl-tRNA(Cys) + PPi + AMP + H+ in the cytosol. L-Cysteine:tRNA(Cys) ligase (AMP-forming) (EC 6.1.1.16), encoded by pgt:PGTDC60_0138.
- tRNA(Ser) + ATP + L-Serine ⇌ L-Seryl-tRNA(Ser) + PPi + AMP + 2 H+ in the cytosol. L-Serine:tRNA(Ser) ligase (AMP-forming) (EC 6.1.1.11), encoded by pgn:PGN_1646.
- tRNA(Met) + ATP + L-Methionine ⇌ L-Methionyl-tRNA + PPi + AMP + H+ in the cytosol. L-Methionine:tRNAMet ligase (AMP-forming) (EC 6.1.1.10), encoded by pgn:PGN_0281.
- L-Phenylalanine + tRNA(Phe) + ATP ⇌ L-Phenylalanyl-tRNA(Phe) + PPi + AMP + H+ in the cytosol. L-Phenylalanine:tRNA(Ala) ligase (AMP-forming) (EC 6.1.1.20), encoded by pgi:PG_1771 or pgn:PGN_2045.
- L-Tyrosine + tRNA(Tyr) + ATP ⇌ L-Tyrosyl-tRNA(Tyr) + PPi + AMP + H+ in the cytosol. L-Tyrosine:tRNA(Tyr) ligase (AMP-forming) (EC 6.1.1.1), encoded by pgn:PGN_0360 or mbc:MYB_02065.
- tRNA(Trp) + ATP + L-Tryptophan ⇌ L-Tryptophanyl-tRNA(Trp) + PPi + AMP + H+ in the cytosol. L-Tryptophan -tRNA(Trp) ligase (AMP-forming) (EC 6.1.1.2), encoded by pgi:PG_2085.
- L-Asparagine + tRNA(Asn) + ATP ⇌ Asn-tRNA(Asn) + PPi + AMP + H+ in the cytosol. Asparaginyl-Trna Synthetase, Miotchondrial (EC 6.1.1.22), encoded by pgn:PGN_1218.
- tRNA(Ile) + ATP + L-Isoleucine ⇌ L-Isoleucyl-tRNA(Ile) + PPi + AMP + H+ in the cytosol. Isoleucyl-tRNA synthetase (EC 6.1.1.5), encoded by sms:SMDSEM_019 or pgn:PGN_0517.
- tRNA(Arg) + ATP + L-Arginine ⇌ L-Arginyl-tRNA + PPi + AMP + H+ in the cytosol. Arginyl-tRNA synthetase (EC 6.1.1.19), encoded by pgn:PGN_0365.
- tRNA(Thr) + ATP + L-Threonine ⇌ L-Threonyl-tRNA(Thr) + PPi + AMP + 2 H+ in the cytosol. L-Threonine:tRNA(Thr) ligase (AMP-forming) (EC 6.1.1.3), encoded by pgn:PGN_0962.